Path2Models BMID000000141449: Ubiquinone and other terpenoid-quinone biosynthesis
Organism: Thioalkalivibrio sp. (strain HL-EbGR7)
22 reactions and 16 genes.
The model assigns no subsystems; reactions are grouped by the KEGG pathway of their KEGG reaction, so a group may be only a fragment of its pathway. Arrows are two-way because the pipeline did not curate directions.

1. S-adenosyl-L-methionine:3-(all-trans-octaprenyl)benzene-1,2-diol 2-O-methyltransferase (MNXR3953_i), EC 2.1.1.222, 2.1.1.64
   H(+) + 2-methoxy-6-(all-trans-octaprenyl)phenol + S-adenosyl-L-homocysteine ⇌ S-adenosyl-L-methionine + 3-(all-trans-octaprenyl)benzene-1,2-diol  (intracellular)
   Genes: Tgr7_1530 or Tgr7_1603 or MetaCyc_GH5B_1555_MONOMER
   KEGG R04988

2. R04987 (MNXR15867_i), EC 1.14.13.-
   3-(all-trans-octaprenyl)benzene-1,2-diol + H2O + NADP(+) ⇌ H(+) + 2-octaprenylphenol + dioxygen + NADPH  (intracellular)
   Genes: Tgr7_0061 or MetaCyc_GH5B_61_MONOMER
   KEGG R04987

3. 3-octaprenyl-4-hydroxybenzoate carboxy-lyase (MNXR3978_i), EC 4.1.1.-
   H(+) + 4-hydroxy-3-octaprenylbenzoate ⇌ CO(2) + 2-octaprenylphenol  (intracellular)
   Genes: Tgr7_0008 or Tgr7_2428 or MetaCyc_GH5B_8_MONOMER
   KEGG R04986

4. 4-hydroxy-3-polyprenylbenzoate carboxy-lyase (MNXR59754_i), EC 4.1.1.-
   H(+) + 4-Hydroxy-3-polyprenylbenzoate ⇌ CO(2) + 2-Polyprenylphenol  (intracellular)
   Genes: Tgr7_0008 or Tgr7_2428
   KEGG R04985

5. 2-polyprenylphenol,NADPH:oxygen oxidoreductase (6-hydroxylating) (MNXR18370_i)
   H2O + NADP(+) + 2-Polyprenyl-6-hydroxyphenol ⇌ H(+) + dioxygen + 2-Polyprenylphenol + NADPH  (intracellular)
   Genes: Tgr7_0061
   KEGG R08768

6. R08775 (MNXR60918_i), EC 1.14.13.-
   H2O + NADP(+) + 2-Polyprenyl-3-methyl-5-hydroxy-6-methoxy-1,4-benzoquinone ⇌ H(+) + dioxygen + NADPH + 2-Polyprenyl-3-methyl-6-methoxy-1,4-benzoquinone  (intracellular)
   Genes: Tgr7_2793
   KEGG R08775

7. R08774 (MNXR60917_i), EC 2.1.1.201
   S-adenosyl-L-homocysteine + 2-Polyprenyl-3-methyl-6-methoxy-1,4-benzoquinone ⇌ S-adenosyl-L-methionine + 2-Polyprenyl-6-methoxy-1,4-benzoquinone  (intracellular)
   Genes: Tgr7_0059
   KEGG R08774

8. R08773 (MNXR18374_i), EC 1.14.13.-
   H2O + 2-Polyprenyl-6-methoxy-1,4-benzoquinone ⇌ dioxygen + 2-Polyprenyl-6-methoxyphenol  (intracellular)
   Genes: Tgr7_2763
   KEGG R08773

9. S-adenosyl-L-methionine:3-polyprenylcatechol 1-O-methyltransferase (MNXR18371_i), EC 2.1.1.222
   H(+) + S-adenosyl-L-homocysteine + 2-Polyprenyl-6-methoxyphenol ⇌ S-adenosyl-L-methionine + 2-Polyprenyl-6-hydroxyphenol  (intracellular)
   Genes: Tgr7_1530 or Tgr7_1603
   KEGG R08769

10. R08781 (MNXR60921_i), EC 2.1.1.114, 2.1.1.64
   S-adenosyl-L-homocysteine + Ubiquinone ⇌ S-adenosyl-L-methionine + 2-Polyprenyl-3-methyl-5-hydroxy-6-methoxy-1,4-benzoquinone  (intracellular)
   Genes: Tgr7_1530 or Tgr7_1603
   KEGG R08781

11. R05614 (MNXR59897_i), EC 2.1.1.64
   H(+) + S-adenosyl-L-homocysteine + Ubiquinone-8 ⇌ S-adenosyl-L-methionine + 5-hydroxy-6-methoxy-3-methyl-2-octaprenyl-1,4-benzoquinone  (intracellular)
   Genes: Tgr7_1530 or Tgr7_1603
   KEGG R05614

12. R06859 (MNXR60302_i), EC 2.1.1.163
   H(+) + Phylloquinone + S-adenosyl-L-homocysteine ⇌ S-adenosyl-L-methionine + demethylphylloquinone  (intracellular)
   Genes: Tgr7_0059
   KEGG R06859

13. S-adenosyl-L-methione:demethylmenaquinone methyltransferase (MNXR59755_i), EC 2.1.1.163
   H(+) + S-adenosyl-L-homocysteine + Menaquinone ⇌ S-adenosyl-L-methionine + 2-Demethylmenaquinone  (intracellular)
   Genes: Tgr7_0059
   KEGG R04993

14. methyltransferase (MNXR56039_i), EC 2.1.1.163, 2.1.1.201
   H(+) + S-adenosyl-L-homocysteine + 2-Octaprenyl-3-methyl-6-methoxy-1,4-benzoquinone ⇌ S-adenosyl-L-methionine + 6-methoxy-2-octaprenyl-1,4-benzoquinone  (intracellular)
   Genes: Tgr7_0059
   KEGG R04990

15. R04989 (MNXR36135_i), EC 1.14.13.-
   2-methoxy-6-(all-trans-octaprenyl)phenol + dioxygen + NADPH ⇌ 6-methoxy-2-octaprenyl-1,4-benzoquinone + H2O + NADP(+)  (intracellular)
   Genes: Tgr7_2763
   KEGG R04989

16. R04984 (MNXR59753_i), EC 1.14.13.-
   H(+) + H2O + NADP(+) + 2-Hexaprenyl-3-methyl-5-hydroxy-6-methoxy-1,4-benzoquinone ⇌ H(+) + dioxygen + NADPH + 2-Hexaprenyl-3-methyl-6-methoxy-1,4-benzoquinone  (intracellular)
   Genes: Tgr7_2793
   KEGG R04984

17. L-tyrosine:2-oxoglutarate aminotransferase (MNXR32524_i), EC 2.6.1.1, 2.6.1.5, 2.6.1.57, 2.6.1.9
   2-oxoglutarate + L-tyrosine zwitterion ⇌ 3-(4-hydroxyphenyl)pyruvate + L-glutamate  (intracellular)
   Genes: Tgr7_1760 or Tgr7_0746 or Tgr7_1539
   KEGG R00734

18. 4-Hydroxybenzoyl-CoA hydrolase (MNXR232_i), EC 3.1.2.23
   H2O + 4-hydroxybenzoyl-CoA(4-) ⇌ H(+) + CoA + 4-hydroxybenzoate  (intracellular)
   Genes: MetaCyc_GH5B_2267_MONOMER
   KEGG R01301

19. Polyisopentenylpyrolinate:4-hydroxybenzoate nonaprenyltransferase (MNXR59756_i), EC 2.5.1.-, 2.5.1.39
   H(+) + diphosphate(3-) + 4-Hydroxy-3-polyprenylbenzoate ⇌ 4-hydroxybenzoate + all-trans-Polyprenyl diphosphate  (intracellular)
   Genes: Tgr7_0128
   KEGG R05000

20. all-trans-octaprenyl-diphosphate:4-hydroxybenzoate 3-octaprenyltransferase (MNXR55621_i), EC 2.5.1.-, 2.5.1.39
   4-hydroxybenzoate + all-trans-Octaprenyl diphosphate ⇌ diphosphate(3-) + 4-hydroxy-3-octaprenylbenzoate  (intracellular)
   Genes: Tgr7_0128
   KEGG R05615

21. R05616 (MNXR59898_i), EC 2.5.1.-, 2.5.1.39
   all-trans-Hexaprenyl diphosphate + 4-hydroxybenzoate ⇌ diphosphate(3-) + 3-hexaprenyl-4-hydroxybenzoate  (intracellular)
   KEGG R05616

22. solanesyl-diphosphate:4-hydroxybenzoate nonaprenyltransferase (MNXR58354_i), EC 2.5.1.39
   H(+) + diphosphate(3-) + nonaprenyl-4-hydroxybenzoate ⇌ 4-hydroxybenzoate + Solanesyl diphosphate  (intracellular)
   KEGG R07273

Genes: Tgr7_1530, Tgr7_1603, MetaCyc_GH5B_1555_MONOMER, Tgr7_0061, MetaCyc_GH5B_61_MONOMER, Tgr7_0008, Tgr7_2428, MetaCyc_GH5B_8_MONOMER, Tgr7_0128, Tgr7_0059, Tgr7_2793, Tgr7_2763, Tgr7_1760, Tgr7_0746, Tgr7_1539, MetaCyc_GH5B_2267_MONOMER